A KEGG organism pathway
Organism: Bacillus sp. X1(2014) (Prokaryotes > Bacteria > Bacilli > Bacillus)
Genes are placed on KEGG's reference pathway by orthology. The organism may not use every step.

[Reactions]
- 2-Oxo-3-hydroxy-4-phosphobutanoate <=> O-Phospho-4-hydroxy-L-threonine. O-Phospho-4-hydroxy-L-threonine + 2-Oxoglutarate <=> 2-Oxo-3-hydroxy-4-phosphobutanoate + L-Glutamate (R05085, EC 2.6.1.52). Catalysed by phosphoserine aminotransferase: HW35_00565.
- D-Ribose 5-phosphate + D-Glyceraldehyde 3-phosphate + L-Glutamine => Pyridoxal phosphate. D-Ribose 5-phosphate + D-Glyceraldehyde 3-phosphate + L-Glutamine <=> Pyridoxal phosphate + L-Glutamate + 3 H2O + Orthophosphate (R10089, EC 4.3.3.6). Catalysed by pyridoxal 5'-phosphate synthase pdxS subunit: HW35_10050; pyridoxal 5'-phosphate synthase pdxT subunit: HW35_10055.
- O-Phospho-4-hydroxy-L-threonine => 4-Hydroxy-L-threonine. O-Phospho-4-hydroxy-L-threonine + H2O <=> 4-Hydroxy-L-threonine + Orthophosphate (R05086, EC 4.2.3.1). Catalysed by threonine synthase: HW35_08115, HW35_06595.
- Pyridoxal => Pyridoxal phosphate. ATP + Pyridoxal <=> ADP + Pyridoxal phosphate (R00174, EC 2.7.1.35). Catalysed by pyridoxine kinase: HW35_09445.
- Pyridoxine => Pyridoxine phosphate. ATP + Pyridoxine <=> ADP + Pyridoxine phosphate (R01909, EC 2.7.1.35). Catalysed by pyridoxine kinase: HW35_09445.
- Pyridoxamine => Pyridoxamine phosphate. ATP + Pyridoxamine <=> ADP + Pyridoxamine phosphate (R02493, EC 2.7.1.35). Catalysed by pyridoxine kinase: HW35_09445.

This pathway is Vitamin B6 metabolism - Bacillus sp. X1(2014).
KEGG pathway gst00750
Class: Metabolism > Metabolism of cofactors and vitamins

[Modules complete in this genome]
- Pyridoxal phosphate biosynthesis, R5P + glyceraldehyde-3P + glutamine => pyridoxal-P (M00916)
